Ubiquinone and other terpenoid-quinone biosynthesis in Chlamydia trachomatis L2/25667R
Subsystem of Path2Models BMID000000142143, a genome-scale metabolic model of Chlamydia trachomatis L2/25667R. It holds 12 reactions and 4 genes.
The model assigns no subsystems; reactions are grouped by the KEGG pathway of their KEGG reaction, so a group may be only a fragment of its pathway. Arrows are two-way because the pipeline did not curate directions.

1. 4-hydroxy-3-polyprenylbenzoate carboxy-lyase (MNXR59754_i), EC 4.1.1.-
   H(+) + 4-Hydroxy-3-polyprenylbenzoate ⇌ CO(2) + 2-Polyprenylphenol  (intracellular)
   Genes: L225667R_00224

2. 3-octaprenyl-4-hydroxybenzoate carboxy-lyase (MNXR3978_i), EC 4.1.1.-
   H(+) + 4-hydroxy-3-octaprenylbenzoate ⇌ CO(2) + 2-octaprenylphenol  (intracellular)
   Genes: L225667R_00224 or MetaCyc_GJU4_231_MONOMER

3. R04987 (MNXR15867_i), EC 1.14.13.-
   3-(all-trans-octaprenyl)benzene-1,2-diol + H2O + NADP(+) ⇌ H(+) + 2-octaprenylphenol + dioxygen + NADPH  (intracellular)

4. R06859 (MNXR60302_i), EC 2.1.1.163
   H(+) + Phylloquinone + S-adenosyl-L-homocysteine ⇌ S-adenosyl-L-methionine + demethylphylloquinone  (intracellular)
   Genes: L225667R_00449

5. S-adenosyl-L-methione:demethylmenaquinone methyltransferase (MNXR59755_i), EC 2.1.1.163
   H(+) + S-adenosyl-L-homocysteine + Menaquinone ⇌ S-adenosyl-L-methionine + 2-Demethylmenaquinone  (intracellular)
   Genes: L225667R_00449

6. R08774 (MNXR60917_i), EC 2.1.1.201
   S-adenosyl-L-homocysteine + 2-Polyprenyl-3-methyl-6-methoxy-1,4-benzoquinone ⇌ S-adenosyl-L-methionine + 2-Polyprenyl-6-methoxy-1,4-benzoquinone  (intracellular)
   Genes: L225667R_00449

7. methyltransferase (MNXR56039_i), EC 2.1.1.163, 2.1.1.201
   H(+) + S-adenosyl-L-homocysteine + 2-Octaprenyl-3-methyl-6-methoxy-1,4-benzoquinone ⇌ S-adenosyl-L-methionine + 6-methoxy-2-octaprenyl-1,4-benzoquinone  (intracellular)
   Genes: L225667R_00449

8. S-adenosyl-L-methionine:3-(all-trans-octaprenyl)benzene-1,2-diol 2-O-methyltransferase (MNXR3953_i), EC 2.1.1.222, 2.1.1.64
   H(+) + 2-methoxy-6-(all-trans-octaprenyl)phenol + S-adenosyl-L-homocysteine ⇌ S-adenosyl-L-methionine + 3-(all-trans-octaprenyl)benzene-1,2-diol  (intracellular)

9. Polyisopentenylpyrolinate:4-hydroxybenzoate nonaprenyltransferase (MNXR59756_i), EC 2.5.1.-, 2.5.1.39
   H(+) + diphosphate(3-) + 4-Hydroxy-3-polyprenylbenzoate ⇌ 4-hydroxybenzoate + all-trans-Polyprenyl diphosphate  (intracellular)
   Genes: L225667R_00223

10. all-trans-octaprenyl-diphosphate:4-hydroxybenzoate 3-octaprenyltransferase (MNXR55621_i), EC 2.5.1.-, 2.5.1.39
   4-hydroxybenzoate + all-trans-Octaprenyl diphosphate ⇌ diphosphate(3-) + 4-hydroxy-3-octaprenylbenzoate  (intracellular)
   Genes: L225667R_00223

11. R05616 (MNXR59898_i), EC 2.5.1.-, 2.5.1.39
   all-trans-Hexaprenyl diphosphate + 4-hydroxybenzoate ⇌ diphosphate(3-) + 3-hexaprenyl-4-hydroxybenzoate  (intracellular)

12. solanesyl-diphosphate:4-hydroxybenzoate nonaprenyltransferase (MNXR58354_i), EC 2.5.1.39
   H(+) + diphosphate(3-) + nonaprenyl-4-hydroxybenzoate ⇌ 4-hydroxybenzoate + Solanesyl diphosphate  (intracellular)